One subsystem of AGORA2 Campylobacter jejuni jejuni M1, a genome-scale metabolic model of Campylobacter jejuni jejuni M1, version 2.01: 20 reactions and 22 genes.

- ATP + Bicarbonate + Pyruvate -> ADP + proton + Oxaloacetate + hydrogenphosphate in the cytosol. pyruvate carboxylase (EC 6.4.1.1), encoded by 645464.7.peg.998 or 645464.7.peg.891.
- Acetyl-CoA + Water + Oxaloacetate -> Citrate + Coenzyme A + proton in the cytosol. citrate synthase (EC 2.3.3.1, 2.3.3.16, 2.3.3.3), no gene assigned.
- Citrate <-> cis-Aconitate + Water in the cytosol. aconitase (half-reaction A, Citrate hydro-lyase) (EC 4.2.1.3), encoded by 645464.7.peg.802.
- cis-Aconitate + Water <-> Isocitrate in the cytosol. aconitase (half-reaction B, Isocitrate hydro-lyase) (EC 4.2.1.3), encoded by 645464.7.peg.802.
- Isocitrate + Nicotinamide adenine dinucleotide phosphate -> 2-Oxoglutarate + Carbon dioxide + Nicotinamide adenine dinucleotide phosphate - reduced in the cytosol. Isocitrate Dehydrogenase (NADP) (EC 1.1.1.42), encoded by 645464.3.501_10.peg or 645464.3.501_10.peg.
- Carbon dioxide + Reduced ferredoxin + Succinyl-CoA <-> 2-Oxoglutarate + Coenzyme A + Oxidized ferredoxin + proton in the cytosol. 2-oxoglutarate synthase (rev) (EC 1.2.7.3), encoded by 645464.3.506_14.peg or 645464.3.507_15.peg or 645464.3.508_17.peg.
- Citrate + Coenzyme A + proton <-> Acetyl-CoA + Water + Oxaloacetate in the cytosol. Oxaloacetate synthase, reversible (EC 2.3.3.1, 2.3.3.3, 4.1.3.7), encoded by 645464.3.1610.peg.
- L-malate + Nicotinamide adenine dinucleotide <-> proton + Nicotinamide adenine dinucleotide - reduced + Oxaloacetate in the cytosol. Malate Dehydrogenase (EC 1.1.1.299, 1.1.1.37), encoded by 645464.3.502_38.peg.
- ATP + Oxaloacetate -> ADP + Carbon dioxide + Phosphoenolpyruvate in the cytosol. phosphoenolpyruvate carboxykinase (EC 4.1.1.49), encoded by 645464.3.892_20.peg.
- Flavin adenine dinucleotide reduced + Ubiquinone-8 <-> Flavin adenine dinucleotide oxidized + Ubiquinol-8 in the cytosol. succinate dehyrdogenase (EC 1.3.99.1), encoded by (645464.7.peg.418 or 645464.7.peg.390) and (645464.7.peg.389 or 645464.7.peg.417).
- 2-Demethylmenaquinol 8 + Fumarate -> 2-Demethylmenaquinone 8 + Succinate in the cytosol. fumarate reductase (EC 1.3.99.1), encoded by ((645464.7.peg.418 or 645464.7.peg.390) and (645464.7.peg.389 or 645464.7.peg.417)) or (645464.7.peg.389 or 645464.7.peg.417).
- Flavin adenine dinucleotide oxidized + Succinate -> Flavin adenine dinucleotide reduced + Fumarate in the cytosol. succinate dehydrogenase, no gene assigned.
- Fumarate + Ubiquinol-8 -> Ubiquinone-8 + Succinate in the cytosol. fumarate reductase (EC 1.3.99.1), no gene assigned.
- Ubiquinone-8 + Succinate -> Fumarate + Ubiquinol-8 in the cytosol. succinate dehydrogenase (irreversible) (EC 1.3.5.2), no gene assigned.
- Fumarate + Water <-> L-malate in the cytosol. Fumarase (EC 4.2.1.2), encoded by 645464.3.1314_36.peg or 645464.3.84_36.peg.
- Flavin adenine dinucleotide oxidized + L-malate -> Flavin adenine dinucleotide reduced + Oxaloacetate in the cytosol. (S)-Malate:FAD oxidoreductase, irreversible, encoded by 645464.7.peg.373.
- L-malate + Ubiquinone-8 -> Oxaloacetate + Ubiquinol-8 in the cytosol. Malate dehydrogenase (ubiquinone 8 as acceptor) (EC 1.1.5.4), encoded by 645464.3.375_40.peg.
- L-malate + Menaquinone 8 -> Menaquinol 8 + Oxaloacetate in the cytosol. Malate dehydrogenase (menaquinone 8 as acceptor) (EC 1.1.5.4), encoded by 645464.3.375_40.peg.
- Menaquinone 8 + Succinate -> Fumarate + Menaquinol 8 in the cytosol. succinate dehydrogenase (irreversible) (menaquinone8), encoded by (645464.7.peg.388 and 645464.7.peg.389 and 645464.7.peg.390) or (645464.7.peg.417 and 645464.7.peg.418 and 645464.7.peg.419).
- ATP + Coenzyme A + Succinate <-> ADP + hydrogenphosphate + Succinyl-CoA in the cytosol. succinyl-CoA synthetase (ADP-forming) (EC 6.2.1.5), encoded by 645464.3.503_21.peg or 645464.3.504_20.peg.

Subsystem: Citric acid cycle